D-Glutamine and D-glutamate metabolism in Shigella sonnei 53G
Subsystem of Path2Models BMID000000140476, a genome-scale metabolic model of Shigella sonnei 53G. It holds 7 reactions and 9 genes.
The model assigns no subsystems; reactions are grouped by the KEGG pathway of their KEGG reaction, so a group may be only a fragment of its pathway. Arrows are two-way because the pipeline did not curate directions.

1. L-Glutamine amidohydrolase (MNXR32746_i), EC 1.4.1.13, 1.4.7.1, 3.5.1.2, 3.5.1.38, 4.3.3.6, 6.3.5.4, 6.3.5.5
   H2O + L-glutamine zwitterion <-> NH4(+) + L-glutamate  (intracellular)
   Genes: SSON53_02535 or SSON53_09130 or SSON53_23225

2. L-Glutamate:NADP+ oxidoreductase (deaminating) (MNXR33333_i), EC 1.4.1.13, 1.4.1.2, 1.4.1.3, 1.4.1.4
   H2O + NADP(+) + L-glutamate <-> H(+) + NH4(+) + 2-oxoglutarate + NADPH  (intracellular)
   Genes: SSON53_07835 or SSON53_19475 or SSON53_19480

3. L-glutamate:NAD+ oxidoreductase (deaminating) (MNXR32818_i), EC 1.4.1.2, 1.4.1.3, 1.4.1.4
   H2O + NAD(+) + L-glutamate <-> H(+) + NADH(2-) + NH4(+) + 2-oxoglutarate  (intracellular)
   Genes: SSON53_07835 or SSON53_19475 or SSON53_19480

4. D-Glutamine amidohydrolase (MNXR6613_i), EC 3.5.1.2, 3.5.1.35, 3.5.1.38
   NH4(+) + D-glutamate <-> D-glutamine + H2O  (intracellular)
   Genes: SSON53_02535 or SSON53_09130

5. glutamate racemase (MNXR31606_i), EC 5.1.1.3
   L-glutamate <-> D-glutamate  (intracellular)
   Genes: SSON53_23995

6. UDP-N-acetylmuramoyl-L-alanine:D-glutamate ligase(ADP-forming) (MNXR5205_i), EC 6.3.2.9
   H(+) + ADP + phosphate + UDP-N-acetylmuramoyl-L-alanyl-D-glutamate(4-) <-> UDP-N-acetylmuramoyl-L-alaninate(3-) + ATP + D-glutamate  (intracellular)
   Genes: SSON53_00505

7. UDP-N-acetylmuramate:L-alanine ligase (ADP-forming) (MNXR55986_i), EC 6.3.2.8
   H(+) + UDP-N-acetylmuramoyl-L-alaninate(3-) + ADP + phosphate <-> ATP + L-alanine zwitterion + UDP-N-acetyl-alpha-D-muramate  (intracellular)
   Genes: SSON53_00520

Genes: SSON53_07835, SSON53_19475, SSON53_19480, SSON53_02535, SSON53_09130, SSON53_23225, SSON53_00520, SSON53_00505, SSON53_23995